A KEGG organism pathway
Organism: Acinetobacter sp. C26M
Genes are placed on KEGG's reference pathway by orthology. The organism may not use every step.
Only part of this genome's gene assignments is listed here.

[Reactions]
- LL-2,6-Diaminoheptanedioate <=> meso-2,6-Diaminoheptanedioate (R02735, EC 5.1.1.7). Catalysed by diaminopimelate epimerase: dapF (NDN11_05825).

The pathway described above: D-Amino acid metabolism - Acinetobacter sp. C26M
KEGG pathway accz00470
Class: Metabolism > Metabolism of other amino acids
